# Pinene, camphor and geraniol degradation - Rhodococcus sp. PBTS 1
KEGG pathway rhu00907
Organism: Rhodococcus sp. PBTS 1 (Prokaryotes > Bacteria > Actinomycetota > Rhodococcus)
The steps and any description are KEGG's general ones. This genome's genes are matched to them by orthology.
Class: Metabolism > Metabolism of terpenoids and polyketides

## Reactions
- 3-Hydroxy-3-(4-methylpent-3-en-1-yl)glutaryl-CoA => 7-Methyl-3-oxo-6-octenoyl-CoA. 3-Hydroxy-3-(4-methylpent-3-en-1-yl)glutaryl-CoA <=> 7-Methyl-3-oxo-6-octenoyl-CoA + Acetate (R08090, EC 4.1.3.4). Catalysed by hydroxymethylglutaryl-CoA lyase: ccl (A3Q40_03842), yngG (A3Q40_02883).
- 7-Methyl-3-oxo-6-octenoyl-CoA => 5-Methylhex-4-enoyl-CoA. 7-Methyl-3-oxo-6-octenoyl-CoA + CoA <=> 5-Methylhex-4-enoyl-CoA + Acetyl-CoA (R08091, EC 2.3.1.16). Catalysed by acetyl-CoA acyltransferase: paaJ (A3Q40_01535).
- (2E)-5-Methylhexa-2,4-dienoyl-CoA => 3-Hydroxy-5-methylhex-4-enoyl-CoA. (2E)-5-Methylhexa-2,4-dienoyl-CoA + H2O <=> 3-Hydroxy-5-methylhex-4-enoyl-CoA (R08093, EC 4.2.1.17). Catalysed by enoyl-CoA hydratase: A3Q40_01278; 3-hydroxyacyl-CoA dehydrogenase / enoyl-CoA hydratase / 3-hydroxybutyryl-CoA epimerase: fadJ_3 (A3Q40_03542).
- 3-Hydroxy-5-methylhex-4-enoyl-CoA => 5-Methyl-3-oxo-4-hexenoyl-CoA. 3-Hydroxy-5-methylhex-4-enoyl-CoA + NAD+ <=> 5-Methyl-3-oxo-4-hexenoyl-CoA + NADH + H+ (R08094, EC 1.1.1.35). Catalysed by 3-hydroxyacyl-CoA dehydrogenase / enoyl-CoA hydratase / 3-hydroxybutyryl-CoA epimerase: fadJ_3.
- 5-Methyl-3-oxo-4-hexenoyl-CoA => 3-Methylcrotonyl-CoA. 5-Methyl-3-oxo-4-hexenoyl-CoA + CoA <=> 3-Methylcrotonyl-CoA + Acetyl-CoA (R08095, EC 2.3.1.16). Catalysed by acetyl-CoA acyltransferase: paaJ.
- cis-2-Methyl-5-isopropylhexa-2,5-dienoyl-CoA => 3-Hydroxy-2,6-dimethyl-5-methylene-heptanoyl-CoA. cis-2-Methyl-5-isopropylhexa-2,5-dienoyl-CoA + H2O <=> 3-Hydroxy-2,6-dimethyl-5-methylene-heptanoyl-CoA (R06411, EC 4.2.1.17). Catalysed by enoyl-CoA hydratase: A3Q40_01278; 3-hydroxyacyl-CoA dehydrogenase / enoyl-CoA hydratase / 3-hydroxybutyryl-CoA epimerase: fadJ_3.
- trans-2-Methyl-5-isopropylhexa-2,5-dienoyl-CoA => 3-Hydroxy-2,6-dimethyl-5-methylene-heptanoyl-CoA. trans-2-Methyl-5-isopropylhexa-2,5-dienoyl-CoA + H2O <=> 3-Hydroxy-2,6-dimethyl-5-methylene-heptanoyl-CoA (R06412, EC 4.2.1.17). Catalysed by enoyl-CoA hydratase: A3Q40_01278; 3-hydroxyacyl-CoA dehydrogenase / enoyl-CoA hydratase / 3-hydroxybutyryl-CoA epimerase: fadJ_3.
